# Tryptophan metabolism - Amycolatopsis sp. FBCC-B4732
KEGG pathway aprt00380
Organism: Amycolatopsis sp. FBCC-B4732 (Prokaryotes > Bacteria > Actinomycetota > Amycolatopsis)
Genes are placed on KEGG's reference pathway by orthology. The organism may not use every step.
Class: Metabolism > Amino acid metabolism

Reactions
- L-Tryptophan => L-Formylkynurenine. L-Tryptophan + Oxygen <=> L-Formylkynurenine (R00678, EC 1.13.11.11). Catalysed by tryptophan 2,3-dioxygenase: MUY14_01730.
- 3-Hydroxy-L-kynurenine => 3-Hydroxyanthranilate. 3-Hydroxy-L-kynurenine + H2O <=> 3-Hydroxyanthranilate + L-Alanine (R02668, EC 3.7.1.3). Catalysed by kynureninase: MUY14_04150.
- 2-Aminophenol => 2-Aminophenoxazin-3-one. 4 2-Aminophenol + 3 Oxygen <=> 2 2-Aminophenoxazin-3-one + 6 H2O (R00074, EC 1.10.3.4). Catalysed by o-aminophenol oxidase: MUY14_41215.
- 3-Hydroxyanthranilate => Cinnavalininate. 2 3-Hydroxyanthranilate + 4 Oxygen <=> Cinnavalininate + 2 Superoxide + 2 Hydrogen peroxide + 2 H+ (R02670, EC 1.11.1.21, 1.11.1.6). Catalysed by catalase: MUY14_14890; catalase-peroxidase: katG (MUY14_16350).
- Indole-3-acetaldehyde => Indole-3-acetate. Indole-3-acetaldehyde + NAD+ + H2O <=> Indole-3-acetate + NADH + H+ (R02678, EC 1.2.1.3). Catalysed by aldehyde dehydrogenase (NAD+): MUY14_32385, MUY14_11280.
- (Indol-3-yl)acetamide => Indole-3-acetate. (Indol-3-yl)acetamide + H2O <=> Indole-3-acetate + Ammonia (R03096, EC 3.5.1.4). Catalysed by amidase: MUY14_34540, MUY14_43605, MUY14_46085, MUY14_06815, MUY14_30650.
- 3-Indoleacetonitrile => Indole-3-acetate. 3-Indoleacetonitrile + 2 H2O <=> Indole-3-acetate + Ammonia (R03093, EC 3.5.5.1). Catalysed by nitrilase: MUY14_26275.
- L-Formylkynurenine => Formylanthranilate. L-Formylkynurenine + H2O <=> Formylanthranilate + L-Alanine (R03936, EC 3.7.1.3). Catalysed by kynureninase: MUY14_04150.
- L-Kynurenine => Anthranilate. L-Kynurenine + H2O <=> Anthranilate + L-Alanine (R00987, EC 3.7.1.3). Catalysed by kynureninase: MUY14_04150.
- 2-Oxoadipate => Glutaryl-CoA. 2-Oxoadipate + CoA + NAD+ <=> Glutaryl-CoA + CO2 + NADH + H+ (R01933, EC 1.2.1.-). Catalysed by dihydrolipoyl dehydrogenase: lpdA (MUY14_01880), lpdA (MUY14_25605).
- Glutaryl-CoA => Crotonoyl-CoA. Glutaryl-CoA + Electron-transferring flavoprotein <=> Crotonoyl-CoA + Reduced electron-transferring flavoprotein + CO2 (R02488, EC 1.3.8.6). Catalysed by glutaryl-CoA dehydrogenase: MUY14_04260, MUY14_25125.
- Crotonoyl-CoA => (S)-3-Hydroxybutanoyl-CoA. (S)-3-Hydroxybutanoyl-CoA <=> Crotonoyl-CoA + H2O (R03026, EC 4.2.1.17). Catalysed by enoyl-CoA hydratase: MUY14_33870, MUY14_28445; 3-hydroxyacyl-CoA dehydrogenase / enoyl-CoA hydratase / 3-hydroxybutyryl-CoA epimerase: MUY14_44845.
- (S)-3-Hydroxybutanoyl-CoA => Acetoacetyl-CoA. (S)-3-Hydroxybutanoyl-CoA + NAD+ <=> Acetoacetyl-CoA + NADH + H+ (R01975, EC 1.1.1.35). Catalysed by 3-hydroxyacyl-CoA dehydrogenase / enoyl-CoA hydratase / 3-hydroxybutyryl-CoA epimerase: MUY14_44845.
- Acetoacetyl-CoA => Acetyl-CoA. 2 Acetyl-CoA <=> CoA + Acetoacetyl-CoA (R00238, EC 2.3.1.9). Catalysed by acetyl-CoA C-acetyltransferase: MUY14_37390, MUY14_43650, MUY14_44840, MUY14_01780, MUY14_18580, MUY14_23635, MUY14_23660, MUY14_28635.
- 5-Hydroxyindoleacetaldehyde => 5-Hydroxyindoleacetate. 5-Hydroxyindoleacetaldehyde + NAD+ + H2O <=> 5-Hydroxyindoleacetate + H+ + NADH (R04903, EC 1.2.1.3). Catalysed by aldehyde dehydrogenase (NAD+): MUY14_32385, MUY14_11280.

Compounds on the reference map, across all species
Acetyl-CoA; L-Tryptophan; Anthranilate; 2-Oxoadipate; L-Kynurenine; Indolepyruvate; Acetoacetyl-CoA; Tryptamine; Indole; Glutaryl-CoA; 3-Hydroxyanthranilate; Indole-3-acetaldehyde; 5-Hydroxy-L-tryptophan; Serotonin; Crotonoyl-CoA; Indole-3-acetate; Indole-3-ethanol; N-Acetylserotonin; 7,8-Dihydroxykynurenate; (S)-3-Hydroxybutanoyl-CoA; 7,8-Dihydro-7,8-dihydroxykynurenate; 4-(2-Aminophenyl)-2,4-dioxobutanoate; Melatonin; 4-Hydroxy-2-quinolinecarboxylic acid; 2-Aminophenol; 2-Aminophenoxazin-3-one; N-Acetylisatin; 2-Aminomuconate; N-Acetylindoxyl; Xanthurenic acid; (Indol-3-yl)acetamide; L-Formylkynurenine; 2,3-Dihydroxyindole; Indole-3-acetaldehyde oxime; 3-Indoleacetonitrile; 3-Hydroxy-L-kynurenine; (Indol-3-yl)glycolaldehyde; gamma-Oxalocrotonate; 2-Formylaminobenzaldehyde; Quinolinate; 2-Aminomuconate semialdehyde; 2-Amino-3-carboxymuconate semialdehyde; 5-Hydroxyindoleacetaldehyde; 5-Hydroxyindoleacetate; 3-Hydroxykynurenamine; 4,8-Dihydroxyquinoline; 5-Hydroxykynurenamine; 4,6-Dihydroxyquinoline; Cinnavalininate; 5-(3'-Carboxy-3'-oxopropenyl)-4,6-dihydroxypicolinate; Formyl-N-acetyl-5-methoxykynurenamine; 6-Hydroxymelatonin; 3-Methylindolepyruvate; 4-(2-Amino-3-hydroxyphenyl)-2,4-dioxobutanoate; 5-Hydroxyindolepyruvate; Formyl-5-hydroxykynurenamine; 5-Hydroxy-N-formylkynurenine; 5-Hydroxykynurenine; 4-(2-Amino-5-hydroxyphenyl)-2,4-dioxobutanoate; Formylanthranilate; 5-(2'-Formylethyl)-4,6-dihydroxypicolinate; 5-(2'-Carboxyethyl)-4,6-dihydroxypicolinate; 5-(3'-Carboxy-3'-oxopropyl)-4,6-dihydroxypicolinate; Indoxyl; 5-Methoxytryptamine; 5-Methoxyindoleacetate; 6-Hydroxykynurenate; 8-Methoxykynurenate; 3-Methoxyanthranilate; 5-Hydroxyindoleacetylglycine; 3-Methyldioxyindole; 2-Formaminobenzoylacetate; Glucobrassicin; N-Methylserotonin; N-Methyltryptamine; Skatole; Picolinic acid; Indolylmethylthiohydroximate; Indolylmethyl-desulfoglucosinolate; S-(Indolylmethylthiohydroximoyl)-L-cysteine; N-Hydroxyl-tryptamine; (R)-(Indol-3-yl)lactate; 2-Oxoindole-3-acetate

Related pathways
- Glycolysis / Gluconeogenesis; Benzoate degradation; Phenylalanine, tyrosine and tryptophan biosynthesis; Aminobenzoate degradation; Nicotinate and nicotinamide metabolism
